A KEGG organism pathway
Organism: Streptomyces sp. Go40/10 (Prokaryotes > Bacteria > Actinomycetota > Streptomyces)
Projected from a reference pathway through KEGG orthologs, so not all of it need apply to this organism.
Only part of this genome's gene assignments is listed here.

## Genes
* ffs (KBP30_20080): signal recognition particle 4.5S RNA [K01983]
* secA (KBP30_24615): preprotein translocase subunit SecA [K03070; EC 7.4.2.8]
* secE (KBP30_17605): preprotein translocase subunit SecE [K03073]
* secF (KBP30_32750): preprotein translocase subunit SecF [K03074]
* secG (KBP30_30120): preprotein translocase subunit SecG [K03075]
* secY (KBP30_17385): preprotein translocase subunit SecY [K03076]
* lepB (KBP30_12830): (GenBank) signal peptidase I [K03100; EC 3.4.21.89]
* lepB (KBP30_12835): (GenBank) signal peptidase I [K03100; EC 3.4.21.89]
* lepB (KBP30_12840): (GenBank) signal peptidase I [K03100; EC 3.4.21.89]
* lepB (KBP30_12845): (GenBank) signal peptidase I [K03100; EC 3.4.21.89]
* lspA (KBP30_29360): (GenBank) signal peptidase II [K03101; EC 3.4.23.36]
* ffh (KBP30_12890): signal recognition particle subunit SRP54 [K03106; EC 3.6.5.4]
* ftsY (KBP30_12920): fused signal recognition particle receptor [K03110]
* tatA (KBP30_32000): sec-independent protein translocase protein TatA [K03116]
* tatC (KBP30_32005): sec-independent protein translocase protein TatC [K03118]
* yajC (KBP30_32740): preprotein translocase subunit YajC [K03210]
* yidC (KBP30_20825): YidC/Oxa1 family membrane protein insertase [K03217]
* yidC (KBP30_25240): YidC/Oxa1 family membrane protein insertase [K03217]

Name of this pathway: Protein export - Streptomyces sp. Go40/10
KEGG pathway stgo03060
Class: Genetic Information Processing > Folding, sorting and degradation

The protein export is the active transport of proteins from the cytoplasm to the exterior of the cell, or to the periplasmic compartment in Gram-negative bacteria. The sec dependent pathway is the general protein export system that transports newly synthesized proteins into or across the cell membrane. The translocation channel is formed from a conserved trimeric membrane protein complex, called the Sec61/SecY complex. The twin-arginine translocation (Tat) pathway is another protein transport system that transports folded proteins in bacteria, archaea, and chloroplasts. Many Tat systems comprise three functionally different membrane proteins, TatA, TatB, and TatC, but TatA and TatE seem to have overlapping functions, with TatA having by far the more important role.
